Folate metabolism in Enterococcus faecium E1007
Subsystem of AGORA2 Enterococcus faecium E1007, a genome-scale metabolic model of Enterococcus faecium E1007, version 2.01. It holds 11 reactions and 12 genes.

1. Meso-diaminopimelate D-dehydrogenase (DAPMDH), EC 1.4.1.16
   meso-2,6-Diaminoheptanedioate + H2O + NADP+ <-> H+ + L-2-Amino-6-oxopimelate + NADPH + Ammonium  (cytosol)
   Genes: 1138888.3.1831.peg
   MetaNetX MNXR93769

2. dihydrofolate synthase (DHFS), EC 6.3.2.12
   ATP + Dihydropteroate + L-glutamate -> ADP + 7,8-Dihydrofolate + H+ + phosphate  (cytosol)
   Genes: 1138888.3.292_11_19.peg
   MetaNetX MNXR32670

3. dihydrofolate reductase (DHFOR2), EC 1.5.1.3
   7,8-Dihydrofolate + NADP+ <-> Folate + NADPH  (cytosol)
   Genes: OGO_RS09405 or OGO_RS10000 or OGO_RS06620
   MetaNetX MNXR2269

4. Dihydrofolate Reductase (DHFR), EC 1.5.1.3
   7,8-Dihydrofolate + H+ + NADPH <-> NADP+ + 5,6,7,8-Tetrahydrofolate  (cytosol)
   Genes: 1138888.3.1232_12.peg or 1138888.3.1362_12.peg or 1138888.3.646_12.peg
   Rhea 15012; KEGG R00939; MetaNetX MNXR97401

5. TetrahydrofolateL-glutamate gamma-ligase (ADP-forming) (FPGS_tm), EC 6.3.2.17
   ATP + L-glutamate + 5,6,7,8-Tetrahydrofolate -> ADP + H+ + phosphate + Tetrahydrofolyl-[Glu](2)  (cytosol)
   Genes: 1138888.3.292_11_19.peg
   MetaNetX MNXR82872

6. Formate-Tetrahydrofolate Ligase (FTHFL), EC 6.3.2.17
   ATP + Formate + 5,6,7,8-Tetrahydrofolate -> 10-Formyltetrahydrofolate + ADP + phosphate  (cytosol)
   Genes: OGO_RS07670
   MetaNetX MNXR2319

7. Folylpolyglutamate Synthetase (10Fthf) (FPGS7), EC 6.3.2.17
   10-Formyltetrahydrofolate + ATP + 4 L-glutamate -> 10-formyltetrahydrofolate-[Glu](5) + ADP + 3 H2O + H+ + phosphate  (cytosol)
   Genes: OGO_RS04825 and OGO_RS04825
   MetaNetX MNXR81305

8. Methenyltetrahydrofolate Cyclohydrolase (MTHFC), EC 3.5.4.9
   H2O + 5,10-Methenyltetrahydrofolate <-> 10-Formyltetrahydrofolate + H+  (cytosol)
   Genes: OGO_RS07670 or (OGO_RS05240 and OGO_RS05240)
   Rhea 23703; KEGG R01655; MetaNetX MNXR101748

9. 5-Formethyltetrahydrofolate Cyclo-Ligase (FTHFCL), EC 6.3.3.2
   5-formyltetrahydrofolate(2-) + ATP -> ADP + 5,10-Methenyltetrahydrofolate + phosphate  (cytosol)
   Genes: OGO_RS09380
   Rhea 10491; KEGG R02301; MetaNetX MNXR99668

10. Methylenetetrahydrofolate Dehydrogenase (NADP) (MTHFD), EC 1.5.1.5
   5,10-Methylenetetrahydrofolate + NADP+ <-> 5,10-Methenyltetrahydrofolate + NADPH  (cytosol)
   Genes: OGO_RS05240 and OGO_RS05240
   Rhea 22815; KEGG R01220; MetaNetX MNXR101749

11. methylenetetrahydrofolate reductase NADPH2 (METFR), EC 1.5.1.20
   5-Methyltetrahydrofolate + NADP+ <-> 2 H+ + 5,10-Methylenetetrahydrofolate + NADPH  (cytosol)
   MetaNetX MNXR3645

Genes: 1138888.3.1831.peg, OGO_RS09405, OGO_RS10000, OGO_RS06620, 1138888.3.1232_12.peg, 1138888.3.1362_12.peg, 1138888.3.646_12.peg, 1138888.3.292_11_19.peg, OGO_RS04825, OGO_RS09380, OGO_RS07670, OGO_RS05240